Central Metabolism in an organism or community that the file does not name
Subsystem of SRR9206167.asm1 (Gibbons-Lab/2021_microbiome_course_data), a genome-scale metabolic model of an organism or community that the file does not name. It holds 8 reactions and 12 genes.
The model file names no subsystems; reactions are grouped by the subsystem or pathway that their identifiers have in BiGG, VMH, KEGG or MetaCyc, so a group may be only a fragment of its pathway.

reaction | equation | compartment | EC | gene rule | PMID
1,3-propanediol dehydrogenase | 3-Hydroxypropanal + H+ + NADH <-> 1,3-Propanediol + NAD+ | cytosol | 1.1.1.202 | k141_52_27 | -
Glycerol-3-phosphate dehydrogenase (FAD) | FAD + Glycerol 3-phosphate <-> Dihydroxyacetone phosphate + FADH2 | cytosol | 1.1.5.3, 1.1.99.5 | k141_45_75 | -
Isobutyryl-CoA mutase | Butanoyl-CoA <-> Isobutyryl-CoA | cytosol | 5.4.99.13 | k141_21_29 | -
Inositol 2-dehydrogenase | Myo-Inositol + NAD+ -> 2-Inosose + H+ + NADH | cytosol | 1.1.1.18 | k141_14_79 or k141_53_230 or k141_53_232 | -
3-oxoacid CoA-transferase (Succinyl-CoA: acetoacetate) | Acetoacetate + Succinyl-CoA <-> Acetoacetyl-CoA + Succinate | cytosol | 2.8.3.5 | k141_39_4 or k141_51_127 | -
Fumarate reductase / succinate dehydrogenase (irreversible) (periplasmic, membrane potential dissipating) | 2 H+ [periplasm] + Menaquinone 8 [cytosol] + Succinate [cytosol] -> Fumarate [cytosol] + 2 H+ [cytosol] + Menaquinol 8 [cytosol] | several | - | k141_2_24 and k141_2_25 and k141_2_26 | -
Pyruvate,phosphate dikinase. | ATP + Phosphate + Pyruvate -> AMP + H+ + Phosphoenolpyruvate + Diphosphate | cytosol | 2.7.9.1 | k141_7_2 | -
Vinylacetyl-CoA Delta-isomerase | Vinylacetyl-CoA <-> Crotonoyl-CoA | cytosol | 5.3.3.3 | - | -